# Amino Sugar and Nucleotide Sugar Metabolism III (SMP0432425)

Organism: Eikenella corrodens ATCC 23834
Category: Metabolite Pathway / Metabolic
Propagated by homology from SMP0000914

## Summary
The synthesis of amino sugars and nucleotide sugars starts with the phosphorylation of N-Acetylmuramic acid (MurNac) through its transport from the periplasmic space to the cytoplasm. Once in the cytoplasm, MurNac and water undergo a reversible reaction catalyzed by N-acetylmuramic acid 6-phosphate etherase, producing a D-lactic acid and N-Acetyl-D-Glucosamine 6-phosphate. This latter compound can also be introduced into the cytoplasm through a phosphorylating PTS permase in the inner membrane that allows for the transport of N-Acetyl-D-glucosamine from the periplasmic space. N-Acetyl-D-Glucosamine 6-phosphate can also be obtained from chitin dependent reactions. Chitin is hydrated through a bifunctional chitinase to produce chitobiose. This in turn gets hydrated by a beta-hexosaminidase to produce N-acetyl-D-glucosamine. The latter undergoes an atp dependent phosphorylation leading to the production of N-Acetyl-D-Glucosamine 6-phosphate. N-Acetyl-D-Glucosamine 6-phosphate is then be deacetylated in order to produce Glucosamine 6-phosphate through a N-acetylglucosamine-6-phosphate deacetylase. This compound can either be isomerized or deaminated into Beta-D-fructofuranose 6-phosphate through a glucosamine-fructose-6-phosphate aminotransferase and a glucosamine-6-phosphate deaminase respectively. Glucosamine 6-phosphate undergoes a reversible reaction to glucosamine 1 phosphate through a phosphoglucosamine mutase. This compound is then acetylated through a bifunctional protein glmU to produce a N-Acetyl glucosamine 1-phosphate. N-Acetyl glucosamine 1-phosphate enters the nucleotide sugar synthesis by reacting with UTP and hydrogen ion through a bifunctional protein glmU releasing pyrophosphate and a Uridine diphosphate-N-acetylglucosamine.This compound can either be isomerized into a UDP-N-acetyl-D-mannosamine or undergo a reaction with phosphoenolpyruvic acid through UDP-N-acetylglucosamine 1-carboxyvinyltransferase releasing a phosphate and a UDP-N-Acetyl-alpha-D-glucosamine-enolpyruvate. UDP-N-acetyl-D-mannosamine undergoes a NAD dependent dehydrogenation through a UDP-N-acetyl-D-mannosamine dehydrogenase, releasing NADH, a hydrogen ion and a UDP-N-Acetyl-alpha-D-mannosaminuronate, This compound is then used in the production of enterobacterial common antigens. UDP-N-Acetyl-alpha-D-glucosamine-enolpyruvate is reduced through a NADPH dependent UDP-N-acetylenolpyruvoylglucosamine reductase, releasing a NADP and a UDP-N-acetyl-alpha-D-muramate. This compound is involved in the D-glutamine and D-glutamate metabolism.